A KEGG organism pathway
Organism: Sphingopyxis macrogoltabida EY-1 (Prokaryotes > Bacteria > Alphaproteobacteria > Sphingopyxis)
The steps and any description are KEGG's general ones. This genome's genes are matched to them by orthology.

Reaction sequence 1:
Step 1: Pyruvate => (S)-2-Acetolactate. (S)-2-Acetolactate + CO2 <=> 2 Pyruvate (R00226, EC 2.2.1.6). Catalysed by acetolactate synthase I/II/III large subunit: AN936_00660, AN936_11430, AN936_15145; acetolactate synthase I/III small subunit: AN936_11435.
Step 2: (S)-2-Acetolactate <=> 3-Hydroxy-3-methyl-2-oxobutanoic acid (R05071, EC 1.1.1.86). Catalysed by ketol-acid reductoisomerase: AN936_11440.
Step 3: 3-Hydroxy-3-methyl-2-oxobutanoic acid => (R)-2,3-Dihydroxy-3-methylbutanoate. (R)-2,3-Dihydroxy-3-methylbutanoate + NADP+ <=> 3-Hydroxy-3-methyl-2-oxobutanoic acid + NADPH + H+ (R04440, EC 1.1.1.86). Catalysed by ketol-acid reductoisomerase: AN936_11440.
Alternative to steps 2-3: (S)-2-Acetolactate => (R)-2,3-Dihydroxy-3-methylbutanoate. (R)-2,3-Dihydroxy-3-methylbutanoate + NADP+ <=> (S)-2-Acetolactate + NADPH + H+ (R04439, EC 1.1.1.86). Catalysed by ketol-acid reductoisomerase: AN936_11440.
Step 4: (R)-2,3-Dihydroxy-3-methylbutanoate => 3-Methyl-2-oxobutanoic acid. (R)-2,3-Dihydroxy-3-methylbutanoate <=> 3-Methyl-2-oxobutanoic acid + H2O (R04441, EC 4.2.1.9). Catalysed by dihydroxy-acid dehydratase: AN936_07610.
Step 5: 3-Methyl-2-oxobutanoic acid <=> L-Valine. L-Valine + 2-Oxoglutarate <=> 3-Methyl-2-oxobutanoic acid + L-Glutamate (R01214, EC 2.6.1.42). Catalysed by branched-chain amino acid aminotransferase: AN936_06205.
Step 6: New starting compound: 2-Oxobutanoate => (S)-2-Aceto-2-hydroxybutanoate. Pyruvate + 2-Oxobutanoate <=> (S)-2-Aceto-2-hydroxybutanoate + CO2 (R08648, EC 2.2.1.6). Catalysed by acetolactate synthase I/II/III large subunit: AN936_00660, AN936_11430, AN936_15145; acetolactate synthase I/III small subunit: AN936_11435.
Step 7: (S)-2-Aceto-2-hydroxybutanoate <=> (R)-3-Hydroxy-3-methyl-2-oxopentanoate (R05069, EC 1.1.1.86). Catalysed by ketol-acid reductoisomerase: AN936_11440.
Step 8: (R)-3-Hydroxy-3-methyl-2-oxopentanoate => (R)-2,3-Dihydroxy-3-methylpentanoate. (R)-2,3-Dihydroxy-3-methylpentanoate + NADP+ <=> (R)-3-Hydroxy-3-methyl-2-oxopentanoate + NADPH + H+ (R05068, EC 1.1.1.86). Catalysed by ketol-acid reductoisomerase: AN936_11440.
Step 9: (R)-2,3-Dihydroxy-3-methylpentanoate => (S)-3-Methyl-2-oxopentanoic acid. (R)-2,3-Dihydroxy-3-methylpentanoate <=> (S)-3-Methyl-2-oxopentanoic acid + H2O (R05070, EC 4.2.1.9). Catalysed by dihydroxy-acid dehydratase: AN936_07610.
Step 10: (S)-3-Methyl-2-oxopentanoic acid <=> L-Isoleucine. L-Isoleucine + 2-Oxoglutarate <=> (S)-3-Methyl-2-oxopentanoic acid + L-Glutamate (R02199, EC 2.6.1.42). Catalysed by branched-chain amino acid aminotransferase: AN936_06205.

Reaction sequence 2:
Step 1: L-Aspartate => 4-Phospho-L-aspartate. ATP + L-Aspartate <=> ADP + 4-Phospho-L-aspartate (R00480, EC 2.7.2.4). Catalysed by aspartate kinase: AN936_05680, AN936_13970.
Step 2: 4-Phospho-L-aspartate => L-Aspartate 4-semialdehyde. L-Aspartate 4-semialdehyde + Orthophosphate + NADP+ <=> 4-Phospho-L-aspartate + NADPH + H+ (R02291, EC 1.2.1.11). Catalysed by aspartate-semialdehyde dehydrogenase: AN936_16380.
Step 3: L-Aspartate 4-semialdehyde => (2S,4S)-4-Hydroxy-2,3,4,5-tetrahydrodipicolinate. L-Aspartate 4-semialdehyde + Pyruvate <=> (2S,4S)-4-Hydroxy-2,3,4,5-tetrahydrodipicolinate + H2O (R10147, EC 4.3.3.7). Catalysed by 4-hydroxy-tetrahydrodipicolinate synthase: AN936_11775.
Step 4: (2S,4S)-4-Hydroxy-2,3,4,5-tetrahydrodipicolinate => 2,3,4,5-Tetrahydrodipicolinate. 2,3,4,5-Tetrahydrodipicolinate + NAD+ + H2O <=> (2S,4S)-4-Hydroxy-2,3,4,5-tetrahydrodipicolinate + NADH + H+ (R04198, EC 1.17.1.8). Catalysed by 4-hydroxy-tetrahydrodipicolinate reductase: AN936_22325. Alternatively: 2,3,4,5-Tetrahydrodipicolinate + NADP+ + H2O <=> (2S,4S)-4-Hydroxy-2,3,4,5-tetrahydrodipicolinate + NADPH + H+ (R04199, EC 1.17.1.8). Catalysed by 4-hydroxy-tetrahydrodipicolinate reductase: AN936_22325.
Step 5: 2,3,4,5-Tetrahydrodipicolinate => N-Succinyl-2-L-amino-6-oxoheptanedioate. Succinyl-CoA + 2,3,4,5-Tetrahydrodipicolinate + H2O <=> CoA + N-Succinyl-2-L-amino-6-oxoheptanedioate (R04365, EC 2.3.1.117). Catalysed by 2,3,4,5-tetrahydropyridine-2,6-dicarboxylate N-succinyltransferase: AN936_20605.
Step 6: N-Succinyl-2-L-amino-6-oxoheptanedioate => N-Succinyl-LL-2,6-diaminoheptanedioate. N-Succinyl-LL-2,6-diaminoheptanedioate + 2-Oxoglutarate <=> N-Succinyl-2-L-amino-6-oxoheptanedioate + L-Glutamate (R04475, EC 2.6.1.17). Catalysed by acetylornithine/N-succinyldiaminopimelate aminotransferase: AN936_09620; N-succinyldiaminopimelate aminotransferase: AN936_15650.
Step 7: N-Succinyl-LL-2,6-diaminoheptanedioate => LL-2,6-Diaminoheptanedioate. N-Succinyl-LL-2,6-diaminoheptanedioate + H2O <=> Succinate + LL-2,6-Diaminoheptanedioate (R02734, EC 3.5.1.18). Catalysed by succinyl-diaminopimelate desuccinylase: AN936_00055.
Step 8: LL-2,6-Diaminoheptanedioate <=> meso-2,6-Diaminoheptanedioate (R02735, EC 5.1.1.7). Catalysed by diaminopimelate epimerase: AN936_16450.
Step 9: meso-2,6-Diaminoheptanedioate => L-Lysine. meso-2,6-Diaminoheptanedioate <=> L-Lysine + CO2 (R00451, EC 4.1.1.20). Catalysed by diaminopimelate decarboxylase: AN936_04455, AN936_15660.

Reaction sequence 3:
Step 1: 5-Phospho-alpha-D-ribose 1-diphosphate => 1-(5-Phospho-D-ribosyl)-ATP. 1-(5-Phospho-D-ribosyl)-ATP + Diphosphate <=> ATP + 5-Phospho-alpha-D-ribose 1-diphosphate (R01071, EC 2.4.2.17). Catalysed by ATP phosphoribosyltransferase: hisG (AN936_13665); ATP phosphoribosyltransferase regulatory subunit: AN936_15545.
Step 2: 1-(5-Phospho-D-ribosyl)-ATP => Phosphoribosyl-AMP. 1-(5-Phospho-D-ribosyl)-ATP + H2O <=> Phosphoribosyl-AMP + Diphosphate (R04035, EC 3.6.1.31). Catalysed by phosphoribosyl-ATP pyrophosphohydrolase: AN936_18910.
Step 3: Phosphoribosyl-AMP => 5-(5-Phospho-D-ribosylaminoformimino)-1-(5-phosphoribosyl)-imidazole-4-carboxamide. Phosphoribosyl-AMP + H2O <=> 5-(5-Phospho-D-ribosylaminoformimino)-1-(5-phosphoribosyl)-imidazole-4-carboxamide (R04037, EC 3.5.4.19). Catalysed by phosphoribosyl-AMP cyclohydrolase: AN936_08530.
Step 4: 5-(5-Phospho-D-ribosylaminoformimino)-1-(5-phosphoribosyl)-imidazole-4-carboxamide <=> N-(5'-Phospho-D-1'-ribulosylformimino)-5-amino-1-(5''-phospho-D-ribosyl)-4-imidazolecarboxamide (R04640, EC 5.3.1.16). Catalysed by phosphoribosylformimino-5-aminoimidazole carboxamide ribotide isomerase: AN936_00535.
Step 5: N-(5'-Phospho-D-1'-ribulosylformimino)-5-amino-1-(5''-phospho-D-ribosyl)-4-imidazolecarboxamide => D-erythro-1-(Imidazol-4-yl)glycerol 3-phosphate. N-(5'-Phospho-D-1'-ribulosylformimino)-5-amino-1-(5''-phospho-D-ribosyl)-4-imidazolecarboxamide + L-Glutamine <=> D-erythro-1-(Imidazol-4-yl)glycerol 3-phosphate + 1-(5'-Phosphoribosyl)-5-amino-4-imidazolecarboxamide + L-Glutamate (R04558, EC 4.3.2.10). Catalysed by imidazole glycerol-phosphate synthase subunit HisF: AN936_00540; imidazole glycerol-phosphate synthase subunit HisH: AN936_00530.
Step 6: D-erythro-1-(Imidazol-4-yl)glycerol 3-phosphate => 3-(Imidazol-4-yl)-2-oxopropyl phosphate. D-erythro-1-(Imidazol-4-yl)glycerol 3-phosphate <=> 3-(Imidazol-4-yl)-2-oxopropyl phosphate + H2O (R03457, EC 4.2.1.19). Catalysed by imidazoleglycerol-phosphate dehydratase: AN936_00525.
Step 7: 3-(Imidazol-4-yl)-2-oxopropyl phosphate => L-Histidinol phosphate. L-Histidinol phosphate + 2-Oxoglutarate <=> 3-(Imidazol-4-yl)-2-oxopropyl phosphate + L-Glutamate (R03243, EC 2.6.1.9). Catalysed by histidinol-phosphate aminotransferase: AN936_20270.
Step 8: L-Histidinol phosphate => L-Histidinol. L-Histidinol phosphate + H2O <=> L-Histidinol + Orthophosphate (R03013, EC 3.1.3.15). Catalysed by histidinol-phosphatase: AN936_20840.
Step 9: L-Histidinol => L-Histidinal. L-Histidinol + NAD+ <=> L-Histidinal + NADH + H+ (R03012, EC 1.1.1.23). Catalysed by histidinol dehydrogenase: AN936_13660.
Step 10: L-Histidinal => L-Histidine. L-Histidinal + H2O + NAD+ <=> L-Histidine + NADH + H+ (R01163, EC 1.1.1.23). Catalysed by histidinol dehydrogenase: AN936_13660.

Reaction sequence 4:
Step 1: Phosphoenolpyruvate + D-Erythrose 4-phosphate => 2-Dehydro-3-deoxy-D-arabino-heptonate 7-phosphate. Phosphoenolpyruvate + D-Erythrose 4-phosphate + H2O <=> 2-Dehydro-3-deoxy-D-arabino-heptonate 7-phosphate + Orthophosphate (R01826, EC 2.5.1.54). Catalysed by 3-deoxy-7-phosphoheptulonate synthase: AN936_01450.
Step 2: 2-Dehydro-3-deoxy-D-arabino-heptonate 7-phosphate => 3-Dehydroquinate. 2-Dehydro-3-deoxy-D-arabino-heptonate 7-phosphate <=> 3-Dehydroquinate + Orthophosphate (R03083, EC 4.2.3.4). Catalysed by 3-dehydroquinate synthase: AN936_15945.
Step 3: 3-Dehydroquinate => 3-Dehydroshikimate. 3-Dehydroquinate <=> 3-Dehydroshikimate + H2O (R03084, EC 4.2.1.10). Catalysed by 3-dehydroquinate dehydratase II: AN936_12205.
Step 4: 3-Dehydroshikimate => Shikimate. Shikimate + NADP+ <=> 3-Dehydroshikimate + NADPH + H+ (R02413, EC 1.1.1.25). Catalysed by shikimate dehydrogenase: AN936_20535.
Step 5: Shikimate => Shikimate 3-phosphate. ATP + Shikimate <=> ADP + Shikimate 3-phosphate (R02412, EC 2.7.1.71). Catalysed by shikimate kinase: AN936_15940.
Step 6: Shikimate 3-phosphate => 5-O-(1-Carboxyvinyl)-3-phosphoshikimate. Phosphoenolpyruvate + Shikimate 3-phosphate <=> Orthophosphate + 5-O-(1-Carboxyvinyl)-3-phosphoshikimate (R03460, EC 2.5.1.19). Catalysed by 3-phosphoshikimate 1-carboxyvinyltransferase: AN936_06625.
Step 7: 5-O-(1-Carboxyvinyl)-3-phosphoshikimate => Chorismate. 5-O-(1-Carboxyvinyl)-3-phosphoshikimate <=> Chorismate + Orthophosphate (R01714, EC 4.2.3.5). Catalysed by chorismate synthase: AN936_15010.

Reaction sequence 5:
Step 1: Chorismate => Anthranilate. Chorismate + Ammonia <=> Anthranilate + Pyruvate + H2O (R00985, EC 4.1.3.27). Catalysed by anthranilate synthase component I: AN936_07510; anthranilate synthase component II: AN936_07505. Alternatively: Chorismate + L-Glutamine <=> Anthranilate + Pyruvate + L-Glutamate (R00986, EC 4.1.3.27). Catalysed by anthranilate synthase component I: AN936_07510; anthranilate synthase component II: AN936_07505.
Step 2: Anthranilate => N-(5-Phospho-D-ribosyl)anthranilate. N-(5-Phospho-D-ribosyl)anthranilate + Diphosphate <=> Anthranilate + 5-Phospho-alpha-D-ribose 1-diphosphate (R01073, EC 2.4.2.18). Catalysed by anthranilate phosphoribosyltransferase: AN936_07500.
Step 3: N-(5-Phospho-D-ribosyl)anthranilate <=> 1-(2-Carboxyphenylamino)-1-deoxy-D-ribulose 5-phosphate (R03509, EC 5.3.1.24). Catalysed by phosphoribosylanthranilate isomerase: AN936_08775.
Step 4: 1-(2-Carboxyphenylamino)-1-deoxy-D-ribulose 5-phosphate => Indoleglycerol phosphate. 1-(2-Carboxyphenylamino)-1-deoxy-D-ribulose 5-phosphate <=> Indoleglycerol phosphate + CO2 + H2O (R03508, EC 4.1.1.48). Catalysed by indole-3-glycerol phosphate synthase: AN936_07495.
Step 5: Indoleglycerol phosphate => L-Tryptophan. L-Serine + Indoleglycerol phosphate <=> L-Tryptophan + D-Glyceraldehyde 3-phosphate + H2O (R02722, EC 4.2.1.20). Catalysed by tryptophan synthase alpha chain: trpA (AN936_08760); tryptophan synthase beta chain: AN936_08770.

Reaction sequence 6:
Step 1: Glycerone phosphate <=> D-Glyceraldehyde 3-phosphate. D-Glyceraldehyde 3-phosphate <=> Glycerone phosphate (R01015, EC 5.3.1.1). Catalysed by triosephosphate isomerase (TIM): AN936_07520.
Step 2: D-Glyceraldehyde 3-phosphate <=> 3-Phospho-D-glyceroyl phosphate. D-Glyceraldehyde 3-phosphate + Orthophosphate + NAD+ <=> 3-Phospho-D-glyceroyl phosphate + NADH + H+ (R01061, EC 1.2.1.12). Catalysed by glyceraldehyde 3-phosphate dehydrogenase (phosphorylating): gapA (AN936_09370).
Step 3: 3-Phospho-D-glyceroyl phosphate <=> 3-Phospho-D-glycerate. ATP + 3-Phospho-D-glycerate <=> ADP + 3-Phospho-D-glyceroyl phosphate (R01512, EC 2.7.2.3). Catalysed by phosphoglycerate kinase: pgk (AN936_09365).
Step 4: 3-Phospho-D-glycerate <=> 2-Phospho-D-glycerate. 2-Phospho-D-glycerate <=> 3-Phospho-D-glycerate (R01518, EC 5.4.2.11). Catalysed by 2,3-bisphosphoglycerate-dependent phosphoglycerate mutase: gpmA (AN936_20590); 2,3-bisphosphoglycerate-dependent phosphoglycerate mutase: AN936_25075.
Step 5: 2-Phospho-D-glycerate <=> Phosphoenolpyruvate. 2-Phospho-D-glycerate <=> Phosphoenolpyruvate + H2O (R00658, EC 4.2.1.11). Catalysed by enolase 1/2/3: eno (AN936_10185), AN936_12165.
Step 6: Phosphoenolpyruvate => Pyruvate. ATP + Pyruvate <=> ADP + Phosphoenolpyruvate (R00200, EC 2.7.1.40). Catalysed by pyruvate kinase: AN936_03535.

Reaction sequence 7:
Step 1: L-Aspartate => 4-Phospho-L-aspartate. Reaction R00480 (AN936_05680, AN936_13970), as in step 1 of reaction sequence 2.
Step 2: 4-Phospho-L-aspartate => L-Aspartate 4-semialdehyde. Reaction R02291 (AN936_16380), as in step 2 of reaction sequence 2.
Step 3: L-Aspartate 4-semialdehyde => L-Homoserine. L-Homoserine + NAD+ <=> L-Aspartate 4-semialdehyde + NADH + H+ (R01773, EC 1.1.1.3). Catalysed by homoserine dehydrogenase: AN936_19085. Alternatively: L-Homoserine + NADP+ <=> L-Aspartate 4-semialdehyde + NADPH + H+ (R01775, EC 1.1.1.3). Catalysed by homoserine dehydrogenase: AN936_19085.
Step 4: L-Homoserine => O-Phospho-L-homoserine. ATP + L-Homoserine <=> ADP + O-Phospho-L-homoserine (R01771, EC 2.7.1.39). Catalysed by homoserine kinase type II: AN936_07285.
Step 5: O-Phospho-L-homoserine => L-Threonine. O-Phospho-L-homoserine + H2O <=> L-Threonine + Orthophosphate (R01466, EC 4.2.3.1). Catalysed by threonine synthase: AN936_10630.

Reaction sequence 8:
Step 1: L-Glutamate => N-Acetyl-L-glutamate. Acetyl-CoA + L-Glutamate <=> CoA + N-Acetyl-L-glutamate (R00259, EC 2.3.1.1). Catalysed by glutamate N-acetyltransferase / amino-acid N-acetyltransferase: AN936_16315.
Step 2: N-Acetyl-L-glutamate => N-Acetyl-L-glutamate 5-phosphate. ATP + N-Acetyl-L-glutamate <=> ADP + N-Acetyl-L-glutamate 5-phosphate (R02649, EC 2.7.2.8). Catalysed by acetylglutamate kinase: AN936_19130.
Step 3: N-Acetyl-L-glutamate 5-phosphate => N-Acetyl-L-glutamate 5-semialdehyde. N-Acetyl-L-glutamate 5-semialdehyde + Orthophosphate + NADP+ <=> N-Acetyl-L-glutamate 5-phosphate + NADPH + H+ (R03443, EC 1.2.1.38). Catalysed by N-acetyl-gamma-glutamyl-phosphate reductase: AN936_13805.
Step 4: N-Acetyl-L-glutamate 5-semialdehyde => N-Acetylornithine. N-Acetylornithine + 2-Oxoglutarate <=> N-Acetyl-L-glutamate 5-semialdehyde + L-Glutamate (R02283, EC 2.6.1.11). Catalysed by acetylornithine/N-succinyldiaminopimelate aminotransferase: AN936_09620.
Step 5: N-Acetylornithine => L-Ornithine. N-Acetylornithine + L-Glutamate <=> L-Ornithine + N-Acetyl-L-glutamate (R02282, EC 2.3.1.35). Catalysed by glutamate N-acetyltransferase / amino-acid N-acetyltransferase: AN936_16315.

Reaction sequence 9:
Step 1: D-Fructose 6-phosphate + D-Glyceraldehyde 3-phosphate <=> D-Erythrose 4-phosphate + D-Xylulose 5-phosphate (R01067, EC 2.2.1.1). Catalysed by transketolase: AN936_09375.
Step 2: D-Erythrose 4-phosphate + D-Fructose 6-phosphate <=> Sedoheptulose 7-phosphate + D-Glyceraldehyde 3-phosphate. Sedoheptulose 7-phosphate + D-Glyceraldehyde 3-phosphate <=> D-Erythrose 4-phosphate + D-Fructose 6-phosphate (R08575, EC 2.2.1.2). Catalysed by transaldolase: AN936_15970.
Step 3: Sedoheptulose 7-phosphate + D-Glyceraldehyde 3-phosphate <=> D-Ribose 5-phosphate + D-Xylulose 5-phosphate (R01641, EC 2.2.1.1). Catalysed by transketolase: AN936_09375.
Step 4: D-Xylulose 5-phosphate <=> D-Ribulose 5-phosphate. D-Ribulose 5-phosphate <=> D-Xylulose 5-phosphate (R01529, EC 5.1.3.1). Catalysed by ribulose-phosphate 3-epimerase: AN936_00455.
Step 5: D-Ribulose 5-phosphate <=> D-Ribose 5-phosphate. D-Ribose 5-phosphate <=> D-Ribulose 5-phosphate (R01056, EC 5.3.1.6). Catalysed by ribose 5-phosphate isomerase B: AN936_10315.

Reaction sequence 10:
Step 1: 3-Phospho-D-glycerate <=> 3-Phosphonooxypyruvate. 3-Phospho-D-glycerate + NAD+ <=> 3-Phosphonooxypyruvate + NADH + H+ (R01513, EC 1.1.1.95). Catalysed by D-3-phosphoglycerate dehydrogenase / 2-oxoglutarate reductase: AN936_15540.
Step 2: 3-Phosphonooxypyruvate <=> O-Phospho-L-serine. O-Phospho-L-serine + 2-Oxoglutarate <=> 3-Phosphonooxypyruvate + L-Glutamate (R04173, EC 2.6.1.52). Catalysed by phosphoserine aminotransferase: AN936_15535.
Step 3: O-Phospho-L-serine => L-Serine. O-Phospho-L-serine + H2O <=> L-Serine + Orthophosphate (R00582, EC 3.1.3.3). Catalysed by phosphoserine phosphatase: AN936_11420.

Reaction sequence 11:
Step 1: Chorismate <=> Prephenate (R01715, EC 5.4.99.5). Catalysed by chorismate mutase: AN936_10235.
Step 2: Prephenate => Phenylpyruvate. Prephenate <=> Phenylpyruvate + H2O + CO2 (R01373, EC 4.2.1.51). Catalysed by prephenate dehydratase: AN936_15510.
Step 3: Phenylpyruvate => L-Phenylalanine. L-Phenylalanine + 2-Oxoglutarate <=> Phenylpyruvate + L-Glutamate (R00694, EC 2.6.1.1, 2.6.1.57, 2.6.1.9). Catalysed by aspartate aminotransferase: AN936_16960; histidinol-phosphate aminotransferase: AN936_20270; aromatic-amino-acid transaminase: AN936_02925.

Reaction sequence 12:
Step 1: Chorismate => Prephenate. Reaction R01715 (AN936_10235), as in step 1 of reaction sequence 11.
Step 2: Prephenate => L-Arogenate. Oxaloacetate + L-Arogenate <=> L-Aspartate + Prephenate (R01731, EC 2.6.1.57). Catalysed by aromatic-amino-acid transaminase: AN936_02925.
Step 3: L-Arogenate => L-Tyrosine. L-Arogenate + NAD+ <=> L-Tyrosine + CO2 + NADH + H+ (R00732, EC 1.3.1.43). Catalysed by cyclohexadieny/prephenate dehydrogenase: AN936_20265.

Reaction sequence 13:
Step 1: Oxaloacetate + Acetyl-CoA => Citrate. Citrate + CoA <=> Acetyl-CoA + H2O + Oxaloacetate (R00351, EC 2.3.3.1, 2.3.3.5). Catalysed by citrate synthase: gltA (AN936_07465); 2-methylcitrate synthase: AN936_11310.
Step 2: Citrate => Isocitrate. Citrate <=> cis-Aconitate + H2O (R01325, EC 4.2.1.3). Catalysed by aconitate hydratase A / 2-methylisocitrate dehydratase: AN936_05845. Then: Isocitrate <=> cis-Aconitate + H2O (R01900, EC 4.2.1.3). Catalysed by aconitate hydratase A / 2-methylisocitrate dehydratase: AN936_05845. Alternatively: Citrate <=> Isocitrate (R01324, EC 4.2.1.3). Catalysed by aconitate hydratase A / 2-methylisocitrate dehydratase: AN936_05845.
Step 3: Isocitrate => 2-Oxoglutarate. Isocitrate + NADP+ <=> Oxalosuccinate + NADPH + H+ (R01899, EC 1.1.1.42). Catalysed by isocitrate dehydrogenase: AN936_04240. Then: Oxalosuccinate <=> 2-Oxoglutarate + CO2 (R00268, EC 1.1.1.42). Catalysed by isocitrate dehydrogenase: AN936_04240. Alternatively: Isocitrate + NADP+ <=> 2-Oxoglutarate + CO2 + NADPH + H+ (R00267, EC 1.1.1.42). Catalysed by isocitrate dehydrogenase: AN936_04240.

Reaction sequence 14:
Step 1: L-Glutamate => L-Glutamyl 5-phosphate. ATP + L-Glutamate <=> ADP + L-Glutamyl 5-phosphate (R00239, EC 2.7.2.11). Catalysed by glutamate 5-kinase: AN936_01385.
Step 2: L-Glutamyl 5-phosphate => L-Glutamate 5-semialdehyde. L-Glutamate 5-semialdehyde + Orthophosphate + NADP+ <=> L-Glutamyl 5-phosphate + NADPH + H+ (R03313, EC 1.2.1.41). Catalysed by glutamate-5-semialdehyde dehydrogenase: proA (AN936_17230).
Step 3: L-Glutamate 5-semialdehyde => (S)-1-Pyrroline-5-carboxylate. L-Glutamate 5-semialdehyde <=> (S)-1-Pyrroline-5-carboxylate + H2O (R03314). Non-enzymatic.
Step 4: (S)-1-Pyrroline-5-carboxylate => L-Proline. L-Proline + NADP+ <=> (S)-1-Pyrroline-5-carboxylate + NADPH + H+ (R01251, EC 1.5.1.2). Catalysed by pyrroline-5-carboxylate reductase: AN936_04170, AN936_06195.

Reaction sequence 15:
Step 1: Carbamoyl phosphate + L-Ornithine => L-Citrulline. Carbamoyl phosphate + L-Ornithine <=> Orthophosphate + L-Citrulline (R01398, EC 2.1.3.3). Catalysed by ornithine carbamoyltransferase: AN936_09615.
Step 2: L-Citrulline + L-Aspartate => N-(L-Arginino)succinate. ATP + L-Citrulline + L-Aspartate <=> AMP + Diphosphate + N-(L-Arginino)succinate (R01954, EC 6.3.4.5). Catalysed by argininosuccinate synthase: AN936_03340.
Step 3: N-(L-Arginino)succinate => L-Arginine + Fumarate. N-(L-Arginino)succinate <=> Fumarate + L-Arginine (R01086, EC 4.3.2.1). Catalysed by argininosuccinate lyase: AN936_15670.

Reaction sequence 16:
Step 1: L-Serine => O-Acetyl-L-serine. L-Serine + Acetyl-CoA <=> O-Acetyl-L-serine + CoA (R00586, EC 2.3.1.30). Catalysed by serine O-acetyltransferase: AN936_10155.
Step 2: O-Acetyl-L-serine + Hydrogen sulfide => L-Cysteine. O-Acetyl-L-serine + Hydrogen sulfide <=> L-Cysteine + Acetate (R00897, EC 2.5.1.47). Catalysed by cysteine synthase: AN936_08635, AN936_12690.

Reaction sequence 17 (genes listed for only part of it):
Step 1: L-Aspartate => 4-Phospho-L-aspartate. Reaction R00480 (AN936_05680, AN936_13970), as in step 1 of reaction sequence 2.
Step 2: 4-Phospho-L-aspartate => L-Aspartate 4-semialdehyde. Reaction R02291 (AN936_16380), as in step 2 of reaction sequence 2.
Step 3: L-Aspartate 4-semialdehyde => L-Homoserine. Reaction R01773 (AN936_19085), as in step 3 of reaction sequence 7. Alternatively: Reaction R01775 (AN936_19085), as in step 3 of reaction sequence 7.
Step 4: L-Homoserine => O-Succinyl-L-homoserine. Succinyl-CoA + L-Homoserine <=> CoA + O-Succinyl-L-homoserine (R01777, EC 2.3.1.46). Catalysed by homoserine O-acetyltransferase/O-succinyltransferase: metX (AN936_20275).
Step 5: O-Succinyl-L-homoserine => L-Cystathionine. Reaction R03260. No gene is listed for this step.
Step 6: From the product of step 3: L-Homoserine => O-Phospho-L-homoserine. Reaction R01771 (AN936_07285), as in step 4 of reaction sequence 7.
Step 7: O-Phospho-L-homoserine => L-Cystathionine. Reaction R13363. No gene is listed for this step.
Step 8: L-Cystathionine => L-Homocysteine. L-Cystathionine + H2O <=> L-Homocysteine + Ammonia + Pyruvate (R01286, EC 4.4.1.13). Catalysed by cysteine-S-conjugate beta-lyase: AN936_00255, AN936_18205.
Step 9: L-Homocysteine => L-Methionine. 5-Methyltetrahydrofolate + L-Homocysteine <=> Tetrahydrofolate + L-Methionine (R00946, EC 2.1.1.13). Catalysed by 5-methyltetrahydrofolate--homocysteine methyltransferase: AN936_06145, AN936_06155. Alternatively: 5-Methyltetrahydropteroyltri-L-glutamate + L-Homocysteine <=> Tetrahydropteroyltri-L-glutamate + L-Methionine (R04405, EC 2.1.1.14). Catalysed by 5-methyltetrahydropteroyltriglutamate--homocysteine methyltransferase: AN936_11535, AN936_12150.

Reaction sequence 18:
Step 1: Chorismate => Prephenate. Reaction R01715 (AN936_10235), as in step 1 of reaction sequence 11.
Step 2: Prephenate => 3-(4-Hydroxyphenyl)pyruvate. Prephenate + NAD+ <=> 3-(4-Hydroxyphenyl)pyruvate + CO2 + NADH + H+ (R01728, EC 1.3.1.12). Catalysed by cyclohexadieny/prephenate dehydrogenase: AN936_20265.
Step 3: 3-(4-Hydroxyphenyl)pyruvate => L-Tyrosine. L-Tyrosine + 2-Oxoglutarate <=> 3-(4-Hydroxyphenyl)pyruvate + L-Glutamate (R00734, EC 2.6.1.1, 2.6.1.57, 2.6.1.9). Catalysed by aspartate aminotransferase: AN936_16960; histidinol-phosphate aminotransferase: AN936_20270; aromatic-amino-acid transaminase: AN936_02925.

Reaction sequence 19 (genes listed for only part of it):
Step 1: Pyruvate => (R)-2-Methylmalate. Reaction R07399. No gene is listed for this step.
Step 2: (R)-2-Methylmalate => 2-Methylmaleate. (R)-2-Methylmalate <=> 2-Methylmaleate + H2O (R03896, EC 4.2.1.35). Catalysed by 3-isopropylmalate/(R)-2-methylmalate dehydratase large subunit: AN936_12385, AN936_14075, AN936_16190; 3-isopropylmalate/(R)-2-methylmalate dehydratase small subunit: AN936_12380, AN936_14070, AN936_16195.
Step 3: 2-Methylmaleate => D-erythro-3-Methylmalate. 2-Methylmaleate + H2O <=> D-erythro-3-Methylmalate (R03898, EC 4.2.1.35). Catalysed by 3-isopropylmalate/(R)-2-methylmalate dehydratase large subunit: AN936_12385, AN936_14075, AN936_16190; 3-isopropylmalate/(R)-2-methylmalate dehydratase small subunit: AN936_12380, AN936_14070, AN936_16195.
Step 4: D-erythro-3-Methylmalate => 2-Oxobutanoate. 2-Oxobutanoate + CO2 + NADH + H+ <=> D-erythro-3-Methylmalate + NAD+ (R00994, EC 1.1.1.85). Catalysed by 3-isopropylmalate dehydrogenase: AN936_09110.

Further reactions:
L-Threonine => 2-Oxobutanoate. L-Threonine <=> 2-Oxobutanoate + Ammonia (R00996, EC 4.3.1.19). Catalysed by threonine dehydratase: AN936_01685, AN936_07690.
L-Methionine => S-Adenosyl-L-methionine. Orthophosphate + Diphosphate + S-Adenosyl-L-methionine <=> ATP + L-Methionine + H2O (R00177, EC 2.5.1.6). Catalysed by S-adenosylmethionine synthetase: AN936_02640.
S-Adenosyl-L-homocysteine => S-Ribosyl-L-homocysteine. S-Adenosyl-L-homocysteine + H2O <=> S-Ribosyl-L-homocysteine + Adenine (R00194, EC 3.2.2.9). Catalysed by adenosylhomocysteine nucleosidase: AN936_21350.
L-Arginine => L-Ornithine + Urea. L-Arginine + H2O <=> L-Ornithine + Urea (R00551, EC 3.5.3.1). Catalysed by arginase: AN936_11740, AN936_15450.
D-Fructose 1,6-bisphosphate <=> D-Glyceraldehyde 3-phosphate. D-Fructose 1,6-bisphosphate <=> Glycerone phosphate + D-Glyceraldehyde 3-phosphate (R01068, EC 4.1.2.13). Catalysed by fructose-bisphosphate aldolase, class I: AN936_09355.
L-Arogenate => L-Phenylalanine. L-Arogenate <=> L-Phenylalanine + H2O + CO2 (R00691, EC 4.2.1.51). Catalysed by prephenate dehydratase: AN936_15510.
D-Ribose 5-phosphate => 5-Phospho-alpha-D-ribose 1-diphosphate. ATP + D-Ribose 5-phosphate <=> AMP + 5-Phospho-alpha-D-ribose 1-diphosphate (R01049, EC 2.7.6.1). Catalysed by ribose-phosphate pyrophosphokinase: AN936_20845.
L-Aspartate 4-semialdehyde => L-2,4-Diaminobutanoate. L-Glutamate + L-Aspartate 4-semialdehyde <=> 2-Oxoglutarate + L-2,4-Diaminobutanoate (R06977, EC 2.6.1.76). Catalysed by diaminobutyrate-2-oxoglutarate transaminase: AN936_05695.
3-Methyl-2-oxobutanoic acid => alpha-Isopropylmalate. alpha-Isopropylmalate + CoA <=> Acetyl-CoA + 3-Methyl-2-oxobutanoic acid + H2O (R01213, EC 2.3.3.13). Catalysed by 2-isopropylmalate synthase: AN936_11500.
alpha-Isopropylmalate => (2R,3S)-3-Isopropylmalate. (2R,3S)-3-Isopropylmalate <=> alpha-Isopropylmalate (R10170, EC 4.2.1.33). Catalysed by 3-isopropylmalate/(R)-2-methylmalate dehydratase large subunit: AN936_12385, AN936_14075, AN936_16190; 3-isopropylmalate/(R)-2-methylmalate dehydratase small subunit: AN936_12380, AN936_14070, AN936_16195.
(2R,3S)-3-Isopropylmalate => 4-Methyl-2-oxopentanoate. (2R,3S)-3-Isopropylmalate + NAD+ <=> 4-Methyl-2-oxopentanoate + CO2 + NADH + H+ (R10052, EC 1.1.1.85). Catalysed by 3-isopropylmalate dehydrogenase: AN936_09110.
L-Aspartate <=> Oxaloacetate. L-Aspartate + 2-Oxoglutarate <=> Oxaloacetate + L-Glutamate (R00355, EC 2.6.1.1). Catalysed by aspartate aminotransferase: AN936_16960.
L-Aspartate => L-Asparagine. ATP + L-Aspartate + L-Glutamine + H2O <=> AMP + Diphosphate + L-Asparagine + L-Glutamate (R00578, EC 6.3.5.4). Catalysed by asparagine synthase (glutamine-hydrolysing): AN936_02150, AN936_04505, AN936_18480.
L-Glutamate => L-Glutamine. ATP + L-Glutamate + Ammonia <=> ADP + Orthophosphate + L-Glutamine (R00253, EC 6.3.1.2). Catalysed by glutamine synthetase: AN936_07190, AN936_07205, glnA (AN936_16340).
L-Glutamine => L-Glutamate. 2 L-Glutamate + NADP+ <=> L-Glutamine + 2-Oxoglutarate + NADPH + H+ (R00114, EC 1.4.1.13). Catalysed by glutamate synthase (NADPH) large chain: AN936_13945; glutamate synthase (NADPH) small chain: AN936_13935.
L-Threonine <=> Glycine. L-Threonine <=> Glycine + Acetaldehyde (R00751, EC 4.1.2.48). Catalysed by threonine aldolase: AN936_03355, AN936_10425.
Glycine <=> L-Serine. 5,10-Methylenetetrahydrofolate + Glycine + H2O <=> Tetrahydrofolate + L-Serine (R00945, EC 2.1.2.1). Catalysed by glycine hydroxymethyltransferase: AN936_03185, glyA (AN936_10320).
L-Serine => Pyruvate. L-Serine <=> Pyruvate + Ammonia (R00220, EC 4.3.1.17, 4.3.1.19). Catalysed by L-serine dehydratase: AN936_16110; threonine dehydratase: AN936_01685, AN936_07690.
L-Ornithine => L-Proline. L-Ornithine <=> L-Proline + Ammonia (R00671, EC 4.3.1.12). Catalysed by ornithine cyclodeaminase: AN936_15455.
(S)-1-Pyrroline-5-carboxylate => L-Proline. L-Proline + NAD+ <=> (S)-1-Pyrroline-5-carboxylate + NADH + H+ (R01248, EC 1.5.1.2). Catalysed by pyrroline-5-carboxylate reductase: AN936_04170, AN936_06195.
O-Phospho-L-serine => L-Cysteine. O-Phospho-L-serine + Hydrogen sulfide <=> L-Cysteine + Orthophosphate (R07274, EC 2.5.1.47). Catalysed by cysteine synthase: AN936_08635, AN936_12690.
L-Phenylalanine => L-Tyrosine. Tetrahydrobiopterin + L-Phenylalanine + Oxygen <=> Dihydrobiopterin + L-Tyrosine + H2O (R01795, EC 1.14.16.1). Catalysed by phenylalanine-4-hydroxylase: AN936_02920, AN936_11280, AN936_17370.
L-Histidinol => L-Histidine. L-Histidinol + 2 NAD+ + H2O <=> L-Histidine + 2 NADH + 2 H+ (R01158, EC 1.1.1.23). Catalysed by histidinol dehydrogenase: AN936_13660.
L-Leucine <=> 4-Methyl-2-oxopentanoate. L-Leucine + 2-Oxoglutarate <=> 4-Methyl-2-oxopentanoate + L-Glutamate (R01090, EC 2.6.1.42). Catalysed by branched-chain amino acid aminotransferase: AN936_06205.

The pathway described above: Biosynthesis of amino acids - Sphingopyxis macrogoltabida EY-1
KEGG pathway smag01230
Class: Pathway map

This map presents a modular architecture of the biosynthesis pathways of twenty amino acids, which may be viewed as consisting of the core part and its extensions. The core part is the KEGG module for conversion of three-carbon compounds from glyceraldehyde-3P to pyruvate, together with the pathways around serine and glycine. This KEGG module is the most conserved one in the KEGG MODULE database and is found in almost all the completely sequenced genomes. The extensions are the pathways containing the reaction modules RM001, RM033, RM032, and RM002 for biosynthesis of branched-chain amino acids (left) and basic amino acids (bottom), and the pathways for biosynthesis of histidine and aromatic amino acids (top right). It is interesting to note that the so-called essential amino acids that cannot be synthesized in human and other organisms generally appear in these extensions. Furthermore, the bottom extension of basic amino acids appears to be most divergent containing multiple pathways for lysine biosynthesis and multiple gene sets for arginine biosynthesis.

Modules complete in this genome:
Valine/isoleucine biosynthesis, pyruvate => valine / 2-oxobutanoate => isoleucine (M00019)
Serine biosynthesis, glycerate-3P => serine (M00020)
Cysteine biosynthesis, serine => cysteine (M00021)
Shikimate pathway, phosphoenolpyruvate + erythrose-4P => chorismate (M00022)
Tryptophan biosynthesis, chorismate => tryptophan (M00023)
Phenylalanine biosynthesis, chorismate => phenylpyruvate => phenylalanine (M00024)
Histidine biosynthesis, PRPP => histidine (M00026)
Ornithine biosynthesis, glutamate => ornithine (M00028)
Ectoine biosynthesis, aspartate => ectoine (M00033)
Tyrosine biosynthesis, chorismate => arogenate => tyrosine (M00040)
Citrate cycle, first carbon oxidation, oxaloacetate => 2-oxoglutarate (M00010)
Glycolysis, core module involving three-carbon compounds (M00002)
PRPP biosynthesis, ribose-5P => PRPP (M00005)
Pentose phosphate pathway, non-oxidative phase, fructose-6P => ribose-5P (M00007)
Proline biosynthesis, glutamate => proline (M00015)
Lysine biosynthesis, succinyl-DAP pathway, aspartate => lysine (M00016)
Threonine biosynthesis, aspartate => homoserine => threonine (M00018)
Isoleucine biosynthesis, threonine => 2-oxobutanoate => isoleucine (M00570)
Leucine biosynthesis, 2-oxoisovalerate => 2-oxoisocaproate (M00432)
Arginine biosynthesis, ornithine => arginine (M00844)
